Tyrosine, Tryptophan, and Phenylalanine Metabolism in an organism or community that the file does not name
Subsystem of SRR9220463.asm1 (Gibbons-Lab/2021_microbiome_course_data), a genome-scale metabolic model of an organism or community that the file does not name. It holds 25 reactions and 36 genes.
The model file names no subsystems; reactions are grouped by the subsystem or pathway that their identifiers have in BiGG, VMH, KEGG or MetaCyc, so a group may be only a fragment of its pathway.

reaction | equation | compartment | EC | gene rule | PMID
ALDD20y: Aldehyde dehydrogenase  indole 3 acetaldehyde  NADP | H2O + Indole 3 acetaldehyde + NADP+ => 2 H+ + Indole 3 acetate + NADPH | cytosol | 1.2.1.5 | k141_209_44 or k141_258_135 | -
DDPA: 3-deoxy-D-arabino-heptulosonate 7-phosphate synthetase | D-Erythrose 4-phosphate + H2O + Phosphoenolpyruvate => 2-Dehydro-3-deoxy-D-arabino-heptonate 7-phosphate + Phosphate | cytosol | 2.5.1.54 | k141_159_8 or k141_258_94 or k141_61_52 | -
DHQS: 3-dehydroquinate synthase | 2-Dehydro-3-deoxy-D-arabino-heptonate 7-phosphate => 3-Dehydroquinate + Phosphate | cytosol | 4.2.3.4 | k141_262_110 or k141_75_168 | -
DHQTi: 3-dehydroquinate dehydratase, irreversible | 3-Dehydroquinate => 3-Dehydroshikimate + H2O | cytosol | 4.2.1.10 | k141_159_1 or k141_258_82 or k141_262_110 | -
SHK3Dr: Shikimate dehydrogenase | 3-Dehydroshikimate + H+ + NADPH <=> NADP+ + Shikimate | cytosol | 1.1.1.25, 1.1.1.282 | k141_258_81 or k141_262_110 or k141_41_45 | -
SHKK: Shikimate kinase | ATP + Shikimate => ADP + H+ + Shikimate 5-phosphate | cytosol | 2.7.1.71 | k141_262_110 or k141_32_125 or k141_75_167 or k141_75_168 | -
PSCVT: 3-phosphoshikimate 1-carboxyvinyltransferase | Phosphoenolpyruvate + Shikimate 5-phosphate <=> 5-O-(1-Carboxyvinyl)-3-phosphoshikimate + Phosphate | cytosol | 2.5.1.19 | k141_262_110 | -
CHORS: Chorismate synthase | 5-O-(1-Carboxyvinyl)-3-phosphoshikimate => Chorismate + Phosphate | cytosol | 4.2.3.5 | k141_186_146 | -
ANS: Anthranilate synthase | Chorismate + L-Glutamine => Anthranilate + L-Glutamate + H+ + Pyruvate | cytosol | 4.1.3.27 | k141_42_10 or k141_42_11 or k141_75_191 or (k141_212_7 and k141_42_11) or (k141_258_200 and k141_75_191) or (k141_42_10 and k141_42_11) or (k141_42_11 and k141_75_191) | -
ANPRT: Anthranilate phosphoribosyltransferase | Anthranilate + 5-Phospho-alpha-D-ribose 1-diphosphate => Diphosphate + N-(5-Phospho-D-ribosyl)anthranilate | cytosol | 2.4.2.18 | k141_42_10 or k141_42_11 | -
PRAIi: Phosphoribosylanthranilate isomerase (irreversible) | N-(5-Phospho-D-ribosyl)anthranilate => 1-(2-Carboxyphenylamino)-1-deoxy-D-ribulose 5-phosphate | cytosol | 5.3.1.24 | k141_212_6 or k141_42_9 | -
IGPS: Indole-3-glycerol-phosphate synthase | 1-(2-Carboxyphenylamino)-1-deoxy-D-ribulose 5-phosphate + H+ => C'-(3-Indolyl)-glycerol 3-phosphate + CO2 + H2O | cytosol | 4.1.1.48 | k141_42_9 or k141_75_191 | -
TRPS1: Tryptophan synthase (indoleglycerol phosphate) | C'-(3-Indolyl)-glycerol 3-phosphate + L-Serine => Glyceraldehyde 3-phosphate + H2O + L-Tryptophan | cytosol | 4.2.1.20 | k141_42_7 or k141_42_8 or (k141_42_7 and k141_42_8) | -
TRPAS2: Tryptophanase (L-tryptophan) | H2O + L-Tryptophan <=> Indole + Ammonium + Pyruvate | cytosol | 4.1.99.1 | k141_167_43 | -
TRPS2: Tryptophan synthase (indole) | Indole + L-Serine => H2O + L-Tryptophan | cytosol | 4.2.1.122, 4.2.1.20 | k141_42_8 or (k141_42_7 and k141_42_8) | -
TRPS3: Tryptophan synthase (indoleglycerol phosphate) | C'-(3-Indolyl)-glycerol 3-phosphate => Glyceraldehyde 3-phosphate + Indole | cytosol | 4.1.2.8, 4.2.1.20 | k141_42_7 or k141_42_8 or (k141_42_7 and k141_42_8) | -
PHETA1: Phenylalanine transaminase | 2-Oxoglutarate + L-Phenylalanine <=> L-Glutamate + Phenylpyruvate | cytosol | 2.6.1.1, 2.6.1.5, 2.6.1.57, 2.6.1.9 | k141_186_110 or k141_186_185 or k141_211_132 or k141_212_9 or k141_215_48 or k141_258_11 or k141_262_130 or k141_42_127 or k141_94_74 | -
TYRTA: Tyrosine transaminase | 2-Oxoglutarate + L-Tyrosine <=> 3-(4-Hydroxyphenyl)pyruvate + L-Glutamate | cytosol | 2.6.1.1, 2.6.1.5, 2.6.1.57, 2.6.1.9 | k141_186_110 or k141_186_185 or k141_211_132 or k141_212_9 or k141_215_48 or k141_258_11 or k141_262_130 or k141_42_127 or k141_94_74 | -
TYRTAi: Tyrosine transaminase  irreversible | 3-(4-Hydroxyphenyl)pyruvate + L-Glutamate => 2-Oxoglutarate + L-Tyrosine | cytosol | 2.6.1.1, 2.6.1.5, 2.6.1.57, 2.6.1.9 | k141_211_132 or k141_215_48 | -
CHORM: Chorismate mutase | Chorismate => Prephenate | cytosol | 5.4.99.5 | k141_159_6 or k141_159_7 | -
PPND: Prephenate dehydrogenase | NAD+ + Prephenate => 3-(4-Hydroxyphenyl)pyruvate + CO2 + NADH | cytosol | 1.3.1.12 | k141_159_7 | -
PPNDH: Prephenate dehydratase | H+ + Prephenate => CO2 + H2O + Phenylpyruvate | cytosol | 4.2.1.51, 4.2.1.91 | k141_159_6 | -
QUINDH: Quinate dehydrogenase | NAD+ + Quinate => 3-Dehydroquinate + H+ + NADH | cytosol | 1.1.1.24, 1.1.1.282 | k141_258_81 | -
QUINDHyi: Quinate dehydrogenase (NADP) | NADP+ + Quinate => 3-Dehydroquinate + H+ + NADPH | cytosol | - | k141_258_81 | -
TYRPpp: Phospho-L-tyrosine phosphatase (periplasmic) | H2O + Phosphotyrosine => Phosphate + L-Tyrosine | periplasm | - | k141_215_50 | -